Organism: Bos taurus
Category: Metabolic

Description:
A triglyceride (TG, triacylglycerol, TAG, or triacylglyceride) is an ester derived from glycerol and three fatty acids. Triglycerides are the main constituents of body fat in humans and other animals, as well as vegetable fat. They are also present in the blood to enable the bidirectional transference of adipose fat and blood glucose from the liver, and are a major component of human skin oils (Wikipedia). De novo biosynthesis of triglycerides is also known as the phosphatidic acid pathway, and it is mainly associated with the liver and adipose tissue. All membrane-localized enzymes are coloured dark green in the image. First, dihydroxyacetone phosphate (or glycerone phosphate) from glycolysis is used by the cytosolic enzyme glycerol-3-phosphate dehydrogenase [NAD(+)] to synthesize sn-glycerol 3-phosphate. Second, the mitochondrial outer membrane enzyme glycerol-3-phosphate acyltransferase esterifies an acyl-group to the sn-1 position of sn-glycerol 3-phosphate to form 1-acyl-sn-glycerol 3-phosphate (lysophosphatidic acid or LPA). The next three steps are localized to the endoplasmic reticulum membrane. The enzyme 1-acyl-sn-glycerol-3-phosphate acyltransferase converts LPA into phosphatidic acid (1,2-diacyl-sn-glycerol 3-phosphate) by esterifying an acyl-group to the sn-2 position of the glycerol backbone. Next, magnesium-dependent phosphatidate phosphatase catalyzes the conversion of phosphatidic acid into diacylglycerol. Last, the enzyme diacylglycerol O-acyltransferase synthesizes triacylglycerol from diacylglycerol and a fatty acyl-CoA.

Proteins:
Glycerol-3-phosphate dehydrogenase [NAD(+)], cytoplasmic (GPD1, Q5EA88); Dihydroxyacetone phosphate acyltransferase (GNPAT, A4IF87); Lipin 1 (LPIN1, E1BPE8); Diacylglycerol O-acyltransferase 1 (DGAT1, Q8MK44); 1-acyl-sn-glycerol-3-phosphate acyltransferase alpha (AGPAT1, Q95JH2)

Metabolites:
Coenzyme A; DG(14:1(9Z)/18:2(9Z,12Z)/0:0); Dihydroxyacetone phosphate; Glycerol 3-phosphate; Hydrogen Ion; LPA(14:1(9Z)/0:0); Linoleoyl-CoA; Myristoleoyl-CoA; NAD; NADH; Nervonoyl-CoA; PA(14:1(9Z)/18:2(9Z,12Z)); Phosphate; TG(14:1(9Z)/18:2(9Z,12Z)/24:1(15Z)); Water

Reactions:
1. NADH + Dihydroxyacetone phosphate + Hydrogen Ion => NAD + Glycerol 3-phosphate; catalyst: Glycerol-3-phosphate dehydrogenase [NAD(+)], cytoplasmic (GPD1)
2. Myristoleoyl-CoA + Glycerol 3-phosphate => Coenzyme A + LPA(14:1(9Z)/0:0); catalyst: Dihydroxyacetone phosphate acyltransferase (GNPAT)
3. Transport: LPA(14:1(9Z)/0:0) [Mitochondrial Outer Membrane] => LPA(14:1(9Z)/0:0) [Endoplasmic Reticulum Membrane]
4. Linoleoyl-CoA + LPA(14:1(9Z)/0:0) => Coenzyme A + PA(14:1(9Z)/18:2(9Z,12Z)); catalyst: 1-acyl-sn-glycerol-3-phosphate acyltransferase alpha (AGPAT1)
5. Water + PA(14:1(9Z)/18:2(9Z,12Z)) => DG(14:1(9Z)/18:2(9Z,12Z)/0:0) + Phosphate; catalyst: Lipin 1 (LPIN1)
6. Nervonoyl-CoA + DG(14:1(9Z)/18:2(9Z,12Z)/0:0) => Coenzyme A + TG(14:1(9Z)/18:2(9Z,12Z)/24:1(15Z)); catalyst: Diacylglycerol O-acyltransferase 1 (DGAT1)

Linked pathways:
Glycolysis via Dihydroxyacetone phosphate

Pathway: De Novo Triacylglycerol Biosynthesis TG(14:1(9Z)/18:2(9Z,12Z)/24:1(15Z)) (SMP0073282, PW074298)